AGORA2 Salmonella enterica subsp enterica serovar Enteritidis str CDC 2010K 0895: Plant polysaccharide degradation
Organism: Salmonella enterica subsp enterica serovar Enteritidis str CDC 2010K 0895
3 reactions and 1 gene.

reaction | equation | compartment | EC | gene rule | PMID
GALS3: a-galactosidase (melibiose) | Water + Melibiose -> D-Galactose + D-glucose | cytosol | 3.2.1.22 | SEEE0895_RS28955 | -
STYSGH: a-galactosidase (stachyose) | Water + Stachyose <-> D-Galactose + Raffinose | cytosol | 3.2.1.22 | SEEE0895_RS28955 | -
RAFGH: Raffinose galactohydrolase | Water + Raffinose -> D-Galactose + Sucrose | cytosol | 3.2.1.22 | SEEE0895_RS28955 | -